One subsystem of ZS_bin_24_pep (JianfengLiu1/Biohydrogen_GEMs_iMeta), a genome-scale metabolic model of an organism or community that the file does not name: 3 reactions and 3 genes.
The model file names no subsystems; reactions are grouped by the subsystem or pathway that their identifiers have in BiGG, VMH, KEGG or MetaCyc, so a group may be only a fragment of its pathway.

1. Murein polymerizing transglycosylase
   2 Undecaprenyl-diphospho-N-acetylmuramoyl-(N-acetylglucosamine)-L-ala-D-glu-meso-2,6-diaminopimeloyl-D-ala-D-ala [cytosol] -> 2 H+ [cytosol] + Two linked disacharide pentapeptide murein units (uncrosslinked, middle of chain) [periplasm] + 2 Undecaprenyl diphosphate [cytosol]
   Genes: ZS_bin_24_GM000520 or ZS_bin_24_GM000524

2. Murein D,D-carboxypeptidase (murein5p5p) (periplasm), EC 3.4.16.4
   H2O + Two linked disacharide pentapeptide murein units (uncrosslinked, middle of chain) -> D-Alanine + Two linked disacharide pentapeptide and tetrapeptide murein units (uncrosslinked, middle of chain)  (periplasm)
   Genes: ZS_bin_24_GM000079

3. Murein D,D-carboxypeptidase (murein5p4p) (periplasm), EC 3.4.16.4
   H2O + Two linked disacharide pentapeptide and tetrapeptide murein units (uncrosslinked, middle of chain) -> D-Alanine + Two linked disacharide tetrapeptide murein units (uncrosslinked, middle of chain)  (periplasm)
   Genes: ZS_bin_24_GM000079

Genes: ZS_bin_24_GM000079, ZS_bin_24_GM000520, ZS_bin_24_GM000524

Subsystem: Murein Biosynthesis